One subsystem of SRR9222463.asm1 (Gibbons-Lab/2021_microbiome_course_data), a genome-scale metabolic model of an organism or community that the file does not name: 35 reactions and 24 genes.
The model file names no subsystems; reactions are grouped by the subsystem or pathway that their identifiers have in BiGG, VMH, KEGG or MetaCyc, so a group may be only a fragment of its pathway.

1. Acetylornithine deacetylase, EC 3.5.1.14, 3.5.1.16
   N2-Acetyl-L-ornithine + H2O => Acetate + Ornithine  (cytosol)
   Genes: k79_55_38

2. Ornithine Decarboxylase, EC 4.1.1.17
   H+ + Ornithine => CO2 + Putrescine  (cytosol)
   Genes: k79_20_33 or k79_21_17

3. Putrescine acetyltransferase, EC 2.3.1.57
   Acetyl-CoA + Putrescine => N Acetylputrescine + CoA + H+  (cytosol)
   Genes: k79_50_29 or k79_76_36

4. N acetylputrescine oxygen oxireductase  deaminating, EC 1.4.3.4
   N Acetylputrescine + H2O + O2 => Hydrogen peroxide + N4 Acetylaminobutanal + Ammonium  (cytosol)

5. N4 AcetylaminobutanalNAD oxidoreductase, EC 1.2.1.3
   H2O + N4 Acetylaminobutanal + NAD+ => 4 Acetamidobutanoate + 2 H+ + NADH  (cytosol)
   Genes: k79_104_64

6. Putrescine Transaminase, EC 2.6.1.29, 2.6.1.82
   2-Oxoglutarate + Putrescine => 4-Aminobutanal + L-Glutamate  (cytosol)
   Genes: k79_160_12

7. Aminobutyraldehyde dehydrogenase, EC 1.2.1.-, 1.2.1.19, 1.2.1.3
   4-Aminobutanal + H2O + NAD+ => 4-Aminobutanoate + 2 H+ + NADH  (cytosol)
   Genes: k79_104_64

8. 4-aminobutyrate transaminase, EC 2.6.1.19
   4-Aminobutanoate + 2-Oxoglutarate => L-Glutamate + Succinic semialdehyde  (cytosol)
   Genes: k79_160_12 or k79_66_2

9. N-acetylglutamate synthase, EC 2.3.1.1
   Acetyl-CoA + L-Glutamate => N-Acetyl-L-glutamate + CoA + H+  (cytosol)
   Genes: k79_60_4

10. Acetylornithine transaminase, EC 2.6.1.11
   N2-Acetyl-L-ornithine + 2-Oxoglutarate <=> N-Acetyl-L-glutamate 5-semialdehyde + L-Glutamate  (cytosol)
   Genes: k79_160_12 or k79_66_2

11. Ornithine transaminase, EC 2.6.1.13
   2-Oxoglutarate + Ornithine <=> L-Glutamate 5-semialdehyde + L-Glutamate  (cytosol)
   Genes: k79_160_12

12. L-glutamate 5-semialdehyde dehydratase (spontaneous)
   L-Glutamate 5-semialdehyde => 1-Pyrroline-5-carboxylate + H2O + H+  (cytosol)
   Genes: none (spontaneous)

13. Pyrroline-5-carboxylate reductase, EC 1.5.1.2
   1-Pyrroline-5-carboxylate + 2 H+ + NADPH => NADP+ + L-Proline  (cytosol)
   Genes: k79_171_63

14. Pyrroline-5-carboxylate reductase(nadh), EC 1.5.1.2, 1.5.99.8
   1-Pyrroline-5-carboxylate + 2 H+ + NADH => NAD+ + L-Proline  (cytosol)
   Genes: k79_171_63

15. Glutamate 5-kinase, EC 2.7.2.11
   ATP + L-Glutamate => ADP + L-Glutamate 5-phosphate  (cytosol)

16. Glutamate-5-semialdehyde dehydrogenase, EC 1.2.1.41
   L-Glutamate 5-phosphate + H+ + NADPH => L-Glutamate 5-semialdehyde + NADP+ + Phosphate  (cytosol)

17. Succinate-semialdehyde dehydrogenase (NAD), EC 1.2.1.16, 1.2.1.24
   H2O + NAD+ + Succinic semialdehyde => 2 H+ + NADH + Succinate  (cytosol)
   Genes: k79_104_64 or k79_112_31 or k79_123_8

18. Succinate-semialdehyde dehydrogenase (NADP), EC 1.2.1.16, 1.2.1.79
   H2O + NADP+ + Succinic semialdehyde => 2 H+ + NADPH + Succinate  (cytosol)
   Genes: k79_104_64 or k79_112_31

19. Spermidine synthase, EC 2.5.1.16
   S-Adenosylmethioninamine + Putrescine => 5-Methylthioadenosine + H+ + Spermidine  (cytosol)
   Genes: k79_20_35

20. Methylthioadenosine nucleosidase, EC 3.2.2.16, 3.2.2.9
   5-Methylthioadenosine + H2O => 5-Methylthio-D-ribose + Adenine  (cytosol)
   Genes: k79_127_15

21. 5-methylthioribose kinase, EC 2.7.1.100
   5-Methylthio-D-ribose + ATP => 5-Methylthio-5-deoxy-D-ribose 1-phosphate + ADP + H+  (cytosol)

22. 5-methylthioribose-1-phosphate isomerase, EC 5.3.1.23
   5-Methylthio-5-deoxy-D-ribose 1-phosphate <=> 5-Methylthio-5-deoxy-D-ribulose 1-phosphate  (cytosol)

23. 5-Methylthio-5-deoxy-D-ribulose 1-phosphate dehydratase, EC 4.2.1.109
   5-Methylthio-5-deoxy-D-ribulose 1-phosphate => 2,3-diketo-5-methylthio-1-phosphopentane + H2O  (cytosol)

24. Adenosylmethionine decarboxylase, EC 4.1.1.50
   S-Adenosyl-L-methionine + H+ => S-Adenosylmethioninamine + CO2  (cytosol)
   Genes: k79_20_34

25. Aminopeptidase (pro-gly)
   H2O + L-Prolinylglycine => Glycine + L-Proline  (cytosol)
   Genes: k79_127_53 or k79_50_41

26. Carbamoyl-phosphate synthase (glutamine-hydrolysing), EC 6.3.5.5
   2 ATP + L-Glutamine + H2O + Bicarbonate => 2 ADP + Carbamoyl phosphate + L-Glutamate + 2 H+ + Phosphate  (cytosol)
   Genes: k79_37_3 or k79_37_4 or k79_37_6 or (k79_37_3 and k79_37_4)

27. Argininosuccinate lyase, EC 4.3.2.1
   N(omega)-(L-Arginino)succinate <=> L-Arginine + Fumarate  (cytosol)

28. Arginine decarboxylase, EC 4.1.1.19
   L-Arginine + H+ => Agmatine + CO2  (cytosol)
   Genes: k79_20_33

29. Agmatinase, EC 3.5.3.11
   Agmatine + H2O => Putrescine + Urea  (cytosol)
   Genes: k79_20_36

30. L Arginine pyruvate transaminase, EC 2.6.1.84
   L-Arginine + Pyruvate <=> 2-Oxoarginine + L-Alanine  (cytosol)
   Genes: k79_60_20

31. L erythro 4 Hydroxyglutamate2 oxoglutarate aminotransferase, EC 2.6.1.23
   2-Oxoglutarate + L erythro 4 Hydroxyglutamate => 4 Hydroxy 2 oxoglutarate + L-Glutamate  (cytosol)
   Genes: k79_153_32 or k79_164_24 or k79_60_20

32. L hydroxyproline reductase  NAD, EC 1.5.1.12, 1.5.1.2
   L 1 Pyrroline 3 hydroxy 5 carboxylate + 2 H+ + NADH => Trans 4 Hydroxy L proline + NAD+  (cytosol)
   Genes: k79_171_63

33. L hydroxyproline reductase  NADP, EC 1.5.1.12, 1.5.1.2
   L 1 Pyrroline 3 hydroxy 5 carboxylate + 2 H+ + NADPH <=> Trans 4 Hydroxy L proline + NADP+  (cytosol)
   Genes: k79_171_63

34. Trans-4-Hydroxy-L-proline:NAD+ 5-oxidoreductase Arginine and proline metabolism EC:1.5.1.2, EC 1.5.1.12
   Trans 4 Hydroxy L proline + NAD+ <=> L 1 Pyrroline 3 hydroxy 5 carboxylate + 2 H+ + NADH  (cytosol)
   Genes: k79_171_63

35. PY5CDHE
   L 1 Pyrroline 3 hydroxy 5 carboxylate + 2 H2O + NADP+ => L erythro 4 Hydroxyglutamate + H+ + NADPH  (cytosol)

Genes: k79_160_12, k79_66_2, k79_104_64, k79_60_4, k79_55_38, k79_20_34, k79_20_36, k79_127_53, k79_50_41, k79_20_33, k79_60_20, k79_37_3, k79_37_4, k79_37_6, k79_153_32, k79_164_24, k79_171_63, k79_127_15, k79_21_17, k79_50_29, k79_76_36, k79_20_35, k79_112_31, k79_123_8

Subsystem: Arginine and proline metabolism